One subsystem of Francisella tularensis subsp. tularensis Schu 4 (ModelSEED/ProjectNotebooks), a genome-scale metabolic model of Francisella tularensis subsp. tularensis SCHU S4: 12 reactions and 11 genes.
The model file names no subsystems; reactions are grouped by the subsystem or pathway that their identifiers have in BiGG, VMH, KEGG or MetaCyc, so a group may be only a fragment of its pathway.

1. (S)-4-Amino-5-oxopentanoate 4,5-aminomutase, EC 5.4.3.8
   5-Aminolevulinate <-> L-Glutamate1-semialdehyde  (cytosol)
   Genes: peg_316

2. L-glutamate-semialdehyde: NADP+, EC 1.2.1.70
   H+ + NADPH + L-Glutamyl-tRNA-Glu <-> NADP + tRNA-Glu + L-Glutamate1-semialdehyde  (cytosol)
   Genes: peg_619

3. L-Glutamate:tRNA(Glu) ligase (AMP-forming), EC 6.1.1.17, 6.1.1.24
   H+ + ATP + L-Glutamate + tRNA-Glu -> PPi + L-Glutamyl-tRNA-Glu + AMP  (cytosol)
   Genes: peg_742

4. 5-Aminolevulinate hydro-lyase(adding 5-aminolevulinate and, EC 4.2.1.24
   2 5-Aminolevulinate -> Porphobilinogen + H+ + 2 H2O  (cytosol)
   Genes: peg_104

5. Porphobilinogen ammonia-lyase (polymerizing), EC 2.5.1.61, 4.3.1.8
   4 Porphobilinogen + H2O -> Hydroxymethylbilane + 4 NH3  (cytosol)
   Genes: peg_697

6. Hydroxymethylbilane hydro-lyase(cyclizing), EC 4.2.1.75
   Hydroxymethylbilane <-> H2O + UroporphyrinogenIII  (cytosol)
   Genes: GAP

7. Uroporphyrinogen-III carboxy-lyase, EC 4.1.1.37
   4 H+ + UroporphyrinogenIII <-> 4 CO2 + CoproporphyrinogenIII  (cytosol)
   Genes: peg_448

8. Coproporphyrinogen:oxygen oxidoreductase(decarboxylating), EC 1.3.3.3
   2 H+ + O2 + CoproporphyrinogenIII <-> 2 CO2 + 2 H2O + ProtoporphyrinogenIX  (cytosol)
   Genes: peg_407

9. Protoporphyrinogen-IX:oxygen oxidoreductase, EC 1.3.3.4
   3 O2 + 2 ProtoporphyrinogenIX <-> 6 H2O + 2 Protoporphyrin  (cytosol)
   Genes: peg_1405

10. Protoporphyrin ferro-lyase, EC 4.99.1.1
   Protoporphyrin + Fe2+ <-> 2 H+ + Heme  (cytosol)
   Genes: peg_1219

11. Heme O synthase, EC 2.5.1.-
   H2O + Heme + Farnesyldiphosphate <-> hemeO + PPi  (cytosol)
   Genes: peg_721

12. Uroporphyrinogen I carboxy-lyase, EC 4.1.1.37
   UroporphyrinogenI + 4 H+ <-> 4 CO2 + CoproporphyrinogenI  (cytosol)
   Genes: peg_448

Subsystem: Porphyrin and chlorophyll metabolism